A KEGG organism pathway
Organism: Paenibacillus beijingensis (Prokaryotes > Bacteria > Bacilli > Paenibacillus) (part 2 of 2)
Derived from the reference map by orthology, which does not show that the pathway is active here.

[Reaction sequence 14 (genes listed for only part of it)]
2. Adenosyl cobyrinate a,c diamide => Adenosyl cobyrinate hexaamide. Adenosyl cobyrinate a,c diamide + 4 L-Glutamine + 4 ATP + 4 H2O <=> Adenosyl cobyrinate hexaamide + 4 L-Glutamate + 4 Orthophosphate + 4 ADP (R05225, EC 6.3.5.10). Catalysed by adenosylcobyric acid synthase: VN24_21390.
3. Adenosyl cobyrinate hexaamide => Adenosyl cobinamide. ATP + Adenosyl cobyrinate hexaamide + (R)-1-Aminopropan-2-ol <=> ADP + Orthophosphate + Adenosyl cobinamide (R07302, EC 6.3.1.10). Catalysed by adenosylcobinamide-phosphate synthase: VN24_21375.
4. Adenosyl cobinamide => Adenosyl cobinamide phosphate. Adenosyl cobinamide + ATP <=> Adenosyl cobinamide phosphate + ADP (R05221, EC 2.7.1.156). Catalysed by adenosylcobinamide kinase / adenosylcobinamide-phosphate guanylyltransferase: VN24_21370. Alternatively: Adenosyl cobinamide + GTP <=> Adenosyl cobinamide phosphate + GDP (R06558, EC 2.7.1.156). Catalysed by adenosylcobinamide kinase / adenosylcobinamide-phosphate guanylyltransferase: VN24_21370.
  Alternative to steps 3-4: Adenosyl cobyrinate hexaamide => Adenosyl cobinamide phosphate. Adenosyl cobyrinate hexaamide + D-1-Aminopropan-2-ol O-phosphate + ATP <=> Adenosyl cobinamide phosphate + ADP + Orthophosphate (R06529, EC 6.3.1.10). Catalysed by adenosylcobinamide-phosphate synthase: VN24_21375.
5. Adenosyl cobinamide phosphate => Adenosine-GDP-cobinamide. Adenosyl cobinamide phosphate + GTP <=> Adenosine-GDP-cobinamide + Diphosphate (R05222, EC 2.7.7.62). Catalysed by adenosylcobinamide kinase / adenosylcobinamide-phosphate guanylyltransferase: VN24_21370.
6. New starting compound: Dimethylbenzimidazole => N1-(5-Phospho-alpha-D-ribosyl)-5,6-dimethylbenzimidazole. Nicotinate D-ribonucleotide + Dimethylbenzimidazole <=> Nicotinate + N1-(5-Phospho-alpha-D-ribosyl)-5,6-dimethylbenzimidazole + H+ (R04148, EC 2.4.2.21). Catalysed by nicotinate-nucleotide--dimethylbenzimidazole phosphoribosyltransferase: VN24_21365.
7. N1-(5-Phospho-alpha-D-ribosyl)-5,6-dimethylbenzimidazole => alpha-Ribazole. Reaction R04594. No gene is listed for this step.
8. Adenosine-GDP-cobinamide + alpha-Ribazole => Cobamide coenzyme. Cobamide coenzyme + GMP <=> Adenosine-GDP-cobinamide + alpha-Ribazole (R05223, EC 2.7.8.26). Catalysed by adenosylcobinamide-GDP ribazoletransferase: VN24_21380.

[Reaction sequence 15]
1. L-Glutamine => Carbamoyl phosphate. 2 ATP + L-Glutamine + HCO3- + H2O <=> 2 ADP + Orthophosphate + L-Glutamate + Carbamoyl phosphate (R00575, EC 6.3.5.5). Catalysed by carbamoyl-phosphate synthase large subunit: VN24_19725; carbamoyl-phosphate synthase small subunit: VN24_19720.
2. Carbamoyl phosphate => N-Carbamoyl-L-aspartate. Carbamoyl phosphate + L-Aspartate <=> Orthophosphate + N-Carbamoyl-L-aspartate (R01397, EC 2.1.3.2). Catalysed by aspartate carbamoyltransferase catalytic subunit: VN24_19710.
3. N-Carbamoyl-L-aspartate => (S)-Dihydroorotate. (S)-Dihydroorotate + H2O <=> N-Carbamoyl-L-aspartate (R01993, EC 3.5.2.3). Catalysed by dihydroorotase: VN24_00170, VN24_01215, VN24_19715.
4. (S)-Dihydroorotate => Orotate. (S)-Dihydroorotate + Quinone <=> Orotate + Hydroquinone (R01868, EC 1.3.5.2). Catalysed by dihydroorotate dehydrogenase: VN24_00365. Alternatively: (S)-Dihydroorotate + NAD+ <=> Orotate + H+ + NADH (R01869, EC 1.3.1.14). Catalysed by dihydroorotate dehydrogenase electron transfer subunit: VN24_00160; dihydroorotate dehydrogenase (NAD+) catalytic subunit: VN24_00155.
5. Orotate + 5-Phospho-alpha-D-ribose 1-diphosphate => Orotidine 5'-phosphate. Orotidine 5'-phosphate + Diphosphate <=> Orotate + 5-Phospho-alpha-D-ribose 1-diphosphate (R01870, EC 2.4.2.10). Catalysed by orotate phosphoribosyltransferase: VN24_19735.
6. Orotidine 5'-phosphate => UMP. Orotidine 5'-phosphate <=> UMP + CO2 (R00965, EC 4.1.1.23). Catalysed by orotidine-5'-phosphate decarboxylase: VN24_19730.

[Reaction sequence 16 (genes listed for only part of it)]
1. GTP => 2,5-Diamino-6-(5-phospho-D-ribosylamino)pyrimidin-4(3H)-one. Reaction R00425 (VN24_13810, VN24_25010), as in step 1 of reaction sequence 2.
2. 2,5-Diamino-6-(5-phospho-D-ribosylamino)pyrimidin-4(3H)-one => Dihydroneopterin phosphate. Reaction R11072. No gene is listed for this step.
3. Dihydroneopterin phosphate => 7,8-Dihydroneopterin. Reaction R04621. No gene is listed for this step.
4. 7,8-Dihydroneopterin => 6-(Hydroxymethyl)-7,8-dihydropterin. 7,8-Dihydroneopterin <=> Glycolaldehyde + 6-(Hydroxymethyl)-7,8-dihydropterin (R03504, EC 4.1.2.25). Catalysed by 7,8-dihydroneopterin aldolase/epimerase/oxygenase: VN24_10645.
5. 6-(Hydroxymethyl)-7,8-dihydropterin => 6-Hydroxymethyl-7,8-dihydropterin diphosphate. ATP + 6-(Hydroxymethyl)-7,8-dihydropterin <=> AMP + 6-Hydroxymethyl-7,8-dihydropterin diphosphate (R03503, EC 2.7.6.3). Catalysed by 2-amino-4-hydroxy-6-hydroxymethyldihydropteridine diphosphokinase: VN24_10650.
6. From the product of step 4: 6-(Hydroxymethyl)-7,8-dihydropterin => Dihydropteroate. 6-(Hydroxymethyl)-7,8-dihydropterin + 4-Aminobenzoate <=> Dihydropteroate + H2O (R03066, EC 2.5.1.15). Catalysed by dihydropteroate synthase: VN24_10640.
7. From the product of step 5: 6-Hydroxymethyl-7,8-dihydropterin diphosphate => Dihydropteroate. 6-Hydroxymethyl-7,8-dihydropterin diphosphate + 4-Aminobenzoate <=> Diphosphate + Dihydropteroate (R03067, EC 2.5.1.15). Catalysed by dihydropteroate synthase: VN24_10640.
8. Dihydropteroate => Dihydrofolate. ATP + Dihydropteroate + L-Glutamate <=> ADP + Orthophosphate + Dihydrofolate (R02237, EC 6.3.2.12, 6.3.2.17). Catalysed by dihydrofolate synthase / folylpolyglutamate synthase: VN24_17695.
9. Dihydrofolate <=> Tetrahydrofolate. Tetrahydrofolate + NAD+ <=> Dihydrofolate + NADH + H+ (R00936, EC 1.5.1.3). Catalysed by dihydrofolate reductase: VN24_23980. Alternatively: Tetrahydrofolate + NADP+ <=> Dihydrofolate + NADPH + H+ (R00939, EC 1.5.1.3). Catalysed by dihydrofolate reductase: VN24_23980.

[Reaction sequence 17 (genes listed for only part of it)]
1. Uroporphyrinogen III => Precorrin 2. Reaction R03194 (VN24_17455, VN24_17665), as in step 1 of reaction sequence 12.
2. Precorrin 2 => Precorrin 3A. S-Adenosyl-L-methionine + Precorrin 2 <=> S-Adenosyl-L-homocysteine + Precorrin 3A + H+ (R03948, EC 2.1.1.130). Catalysed by precorrin-2/cobalt-factor-2 C20-methyltransferase: VN24_23150.
3. Precorrin 3A => Precorrin 3B. Reaction R05217. No gene is listed for this step.
4. Precorrin 3B => Precorrin 4. Reaction R05180. No gene is listed for this step.
5. Precorrin 4 => Precorrin 5. S-Adenosyl-L-methionine + Precorrin 4 <=> S-Adenosyl-L-homocysteine + Precorrin 5 (R05181, EC 2.1.1.133). Catalysed by precorrin-4/cobalt-precorrin-4 C11-methyltransferase: VN24_23145.
6. Precorrin 5 => Precorrin 6X. Reaction R05219. No gene is listed for this step.
7. Precorrin 6X => Precorrin 6Y. Precorrin 6Y + NADP+ <=> Precorrin 6X + NADPH + H+ (R05150, EC 1.3.1.54). Catalysed by precorrin-6A/cobalt-precorrin-6A reductase: VN24_23170.
8. Precorrin 6Y => Precorrin 8X. 2 S-Adenosyl-L-methionine + Precorrin 6Y <=> 2 S-Adenosyl-L-homocysteine + Precorrin 8X + CO2 (R05149, EC 2.1.1.132). Catalysed by precorrin-6B C5,15-methyltransferase / cobalt-precorrin-6B C5,C15-methyltransferase: VN24_23155.
9. Precorrin 8X <=> Hydrogenobyrinate (R05177, EC 5.4.99.61). Catalysed by precorrin-8X/cobalt-precorrin-8 methylmutase: VN24_23165.
10. Hydrogenobyrinate => Hydrogenobyrinate a,c diamide. Hydrogenobyrinate + 2 L-Glutamine + 2 ATP + 2 H2O <=> Hydrogenobyrinate a,c diamide + 2 Orthophosphate + 2 L-Glutamate + 2 ADP (R05224, EC 6.3.5.9). Catalysed by cobyrinic acid a,c-diamide synthase: VN24_23135.
11. Hydrogenobyrinate a,c diamide => Cob(II)yrinate a,c diamide. Reaction R05227. No gene is listed for this step.

[Reaction sequence 18 (genes listed for only part of it)]
1. Sulfur-carrier protein => Adenylyl-[sulfur-carrier protein]. Reaction R07459. No gene is listed for this step.
2. Adenylyl-[sulfur-carrier protein] => Thiocarboxy-[sulfur-carrier protein]. [Enzyme]-S-sulfanylcysteine + Adenylyl-[sulfur-carrier protein] + Reduced acceptor <=> AMP + Thiocarboxy-[sulfur-carrier protein] + [Enzyme]-cysteine + Acceptor (R07461, EC 2.8.1.4). Catalysed by tRNA uracil 4-sulfurtransferase: VN24_19455.
3. New starting compound: Glycine => Iminoglycine. Glycine + Oxygen <=> Iminoglycine + Hydrogen peroxide (R07463, EC 1.4.3.19). Catalysed by glycine oxidase: VN24_01915.
4. 1-Deoxy-D-xylulose 5-phosphate + Iminoglycine + Thiocarboxy-[sulfur-carrier protein] => 2-[(2R,5Z)-2-Carboxy-4-methylthiazol-5(2H)-ylidene]ethyl phosphate. 1-Deoxy-D-xylulose 5-phosphate + Iminoglycine + Thiocarboxy-[sulfur-carrier protein] <=> 2-[(2R,5Z)-2-Carboxy-4-methylthiazol-5(2H)-ylidene]ethyl phosphate + Sulfur-carrier protein + 2 H2O (R10247, EC 2.8.1.10). Catalysed by thiazole synthase: VN24_01920.
5. 2-[(2R,5Z)-2-Carboxy-4-methylthiazol-5(2H)-ylidene]ethyl phosphate => 2-(2-Carboxy-4-methylthiazol-5-yl)ethyl phosphate. Reaction R09977. No gene is listed for this step.
6. New starting compound: Aminoimidazole ribotide => 4-Amino-2-methyl-5-(phosphooxymethyl)pyrimidine. Aminoimidazole ribotide + S-Adenosyl-L-methionine <=> 4-Amino-2-methyl-5-(phosphooxymethyl)pyrimidine + 5'-Deoxyadenosine + L-Methionine + Formate + CO (R03472, EC 4.1.99.17). Catalysed by phosphomethylpyrimidine synthase: VN24_01935.
7. 4-Amino-2-methyl-5-(phosphooxymethyl)pyrimidine => 4-Amino-5-hydroxymethyl-2-methylpyrimidine diphosphate. ATP + 4-Amino-2-methyl-5-(phosphooxymethyl)pyrimidine <=> ADP + 4-Amino-5-hydroxymethyl-2-methylpyrimidine diphosphate (R04509, EC 2.7.4.7). Catalysed by hydroxymethylpyrimidine/phosphomethylpyrimidine kinase: VN24_01910.
8. 4-Amino-5-hydroxymethyl-2-methylpyrimidine diphosphate + 2-(2-Carboxy-4-methylthiazol-5-yl)ethyl phosphate => Thiamin monophosphate. 4-Amino-5-hydroxymethyl-2-methylpyrimidine diphosphate + 2-(2-Carboxy-4-methylthiazol-5-yl)ethyl phosphate <=> Thiamin monophosphate + Diphosphate + CO2 (R10712, EC 2.5.1.3). Catalysed by thiamine-phosphate pyrophosphorylase: VN24_01925.
9. Thiamin monophosphate => Thiamin diphosphate. Reaction R00617. No gene is listed for this step.

[Reaction sequence 19 (genes listed for only part of it)]
1. Chorismate => 3-[(1-Carboxyvinyl)oxy]benzoate. Chorismate <=> 3-[(1-Carboxyvinyl)oxy]benzoate + H2O (R10666, EC 4.2.1.151). Catalysed by chorismate dehydratase: VN24_24730.
2. 3-[(1-Carboxyvinyl)oxy]benzoate => 6-Amino-6-deoxyfutalosine. S-Adenosyl-L-methionine + 3-[(1-Carboxyvinyl)oxy]benzoate + H2O <=> 6-Amino-6-deoxyfutalosine + L-Methionine + HCO3- (R10667, EC 2.5.1.120). Catalysed by aminodeoxyfutalosine synthase: VN24_15850.
3. 6-Amino-6-deoxyfutalosine => Futalosine. Reaction R10695. No gene is listed for this step.
4. Futalosine => Dehypoxanthine futalosine. Futalosine + H2O <=> Dehypoxanthine futalosine + Hypoxanthine (R08587, EC 3.2.2.26). Catalysed by futalosine hydrolase: VN24_21955.
5. Dehypoxanthine futalosine => Cyclic dehypoxanthine futalosine. Dehypoxanthine futalosine + S-Adenosyl-L-methionine <=> Cyclic dehypoxanthine futalosine + 5'-Deoxyadenosine + L-Methionine (R08588, EC 1.21.98.1). Catalysed by cyclic dehypoxanthinyl futalosine synthase: VN24_16255.
6. Cyclic dehypoxanthine futalosine => 1,4-Dihydroxy-6-naphthoate. Cyclic dehypoxanthine futalosine <=> 1,4-Dihydroxy-6-naphthoate + Glycerone (R08589, EC 4.1.99.29). Catalysed by 5,8-dihydroxy-2-naphthoate synthase: VN24_21950.

[Reaction sequence 20 (genes listed for only part of it)]
1. Tetrahydrofolate => 5,10-Methylenetetrahydrofolate. 5,10-Methylenetetrahydrofolate + Glycine + H2O <=> Tetrahydrofolate + L-Serine (R00945, EC 2.1.2.1). Catalysed by glycine hydroxymethyltransferase: glyA (VN24_07455), VN24_08310.
2. 5,10-Methylenetetrahydrofolate <=> 5,10-Methenyltetrahydrofolate. 5,10-Methylenetetrahydrofolate + NADP+ <=> 5,10-Methenyltetrahydrofolate + NADPH (R01220, EC 1.5.1.5). Catalysed by methylenetetrahydrofolate dehydrogenase (NADP+) / methenyltetrahydrofolate cyclohydrolase: VN24_25230.
3. 5,10-Methenyltetrahydrofolate <=> 10-Formyltetrahydrofolate. 5,10-Methenyltetrahydrofolate + H2O <=> 10-Formyltetrahydrofolate + H+ (R01655, EC 3.5.4.9). Catalysed by methylenetetrahydrofolate dehydrogenase (NADP+) / methenyltetrahydrofolate cyclohydrolase: VN24_25230.
4. 10-Formyltetrahydrofolate => Tetrahydrofolate. Reaction R00943. No gene is listed for this step.

[Further reactions]
  (1R,6R)-6-Hydroxy-2-succinylcyclohexa-2,4-diene-1-carboxylate => 2-Succinylbenzoate. 2-Succinylbenzoate + H2O <=> (1R,6R)-6-Hydroxy-2-succinylcyclohexa-2,4-diene-1-carboxylate (R04031, EC 4.2.1.113). Catalysed by o-succinylbenzoate synthase: VN24_23500.
  Demethylmenaquinol => Menaquinol. Demethylmenaquinol + S-Adenosyl-L-methionine <=> Menaquinol + S-Adenosyl-L-homocysteine (R09736, EC 2.1.1.163). Catalysed by demethylmenaquinone methyltransferase / 2-methoxy-6-polyprenyl-1,4-benzoquinol methylase: VN24_24745.
  4-Hydroxybenzoate + all-trans-Polyprenyl diphosphate => 4-Hydroxy-3-polyprenylbenzoate. all-trans-Polyprenyl diphosphate + 4-Hydroxybenzoate <=> 4-Hydroxy-3-polyprenylbenzoate + Diphosphate (R05000, EC 2.5.1.39). Catalysed by 4-hydroxybenzoate polyprenyltransferase: VN24_24740.
  4-Hydroxy-3-polyprenylbenzoate => 2-Polyprenylphenol. 2-Polyprenylphenol + CO2 <=> 4-Hydroxy-3-polyprenylbenzoate (R04985, EC 4.1.1.98). Catalysed by flavin prenyltransferase: VN24_24735.
  2-Methoxy-6-all-trans-polyprenyl-1,4-benzoquinol => 5-Methoxy-2-methyl-3-(all-trans-polyprenyl)benzene-1,4-diol. S-Adenosyl-L-methionine + 2-Methoxy-6-all-trans-polyprenyl-1,4-benzoquinol <=> S-Adenosyl-L-homocysteine + 5-Methoxy-2-methyl-3-(all-trans-polyprenyl)benzene-1,4-diol (R09737, EC 2.1.1.201). Catalysed by demethylmenaquinone methyltransferase / 2-methoxy-6-polyprenyl-1,4-benzoquinol methylase: VN24_24745.
  D-Fructose 6-phosphate => D-Mannose 6-phosphate. D-Mannose 6-phosphate <=> D-Fructose 6-phosphate (R00772, EC 5.3.1.8). Catalysed by mannose-6-phosphate isomerase: VN24_02470.
  D-Glucose 1-phosphate => UDP-glucose. UTP + D-Glucose 1-phosphate <=> Diphosphate + UDP-glucose (R00289, EC 2.7.7.9). Catalysed by UTP--glucose-1-phosphate uridylyltransferase: VN24_04300, VN24_07350, VN24_15545, VN24_22000.
  UDP-glucose => UDP-glucuronate. UDP-glucose + H2O + 2 NAD+ <=> UDP-glucuronate + 2 NADH + 2 H+ (R00286, EC 1.1.1.22). Catalysed by UDPglucose 6-dehydrogenase: VN24_04255, VN24_15610, VN24_22005.
  2-Oxo-3-hydroxy-4-phosphobutanoate <=> O-Phospho-4-hydroxy-L-threonine. O-Phospho-4-hydroxy-L-threonine + 2-Oxoglutarate <=> 2-Oxo-3-hydroxy-4-phosphobutanoate + L-Glutamate (R05085, EC 2.6.1.52). Catalysed by phosphoserine aminotransferase: VN24_16355.
  Phosphoenolpyruvate => (2R)-O-Phospho-3-sulfolactate. (2R)-O-Phospho-3-sulfolactate <=> Sulfite + Phosphoenolpyruvate (R07476, EC 4.4.1.19). Catalysed by phosphosulfolactate synthase: VN24_25310.
  (2R)-O-Phospho-3-sulfolactate => (2R)-3-Sulfolactate. (2R)-O-Phospho-3-sulfolactate + H2O <=> (2R)-3-Sulfolactate + Orthophosphate (R05789, EC 3.1.3.71). Catalysed by 2-phosphosulfolactate phosphatase: VN24_25315.
  8-Amino-7-(carboxyamino)nonanoate => Dethiobiotin. 8-Amino-7-(carboxyamino)nonanoate + ATP <=> Dethiobiotin + ADP + Orthophosphate (R12934, EC 6.3.3.3). Catalysed by dethiobiotin synthetase: VN24_09150.
  Dihydrolipoylprotein => Enzyme N6-(dihydrolipoyl)lysine. Dihydrolipoylprotein + Lipoyl-carrier protein E2 <=> Glycine cleavage system H + Enzyme N6-(dihydrolipoyl)lysine (R12432, EC 2.3.1.204). Catalysed by lipoyl-[GcvH]:protein N-lipoyltransferase: VN24_12285.
  D-Ribose 5-phosphate + D-Glyceraldehyde 3-phosphate + L-Glutamine => Pyridoxal phosphate. D-Ribose 5-phosphate + D-Glyceraldehyde 3-phosphate + L-Glutamine <=> Pyridoxal phosphate + L-Glutamate + 3 H2O + Orthophosphate (R10089, EC 4.3.3.6). Catalysed by pyridoxal 5'-phosphate synthase pdxS subunit: VN24_10710; pyridoxal 5'-phosphate synthase pdxT subunit: VN24_10715.
  4-Amino-4-deoxychorismate => 4-Aminobenzoate. 4-Amino-4-deoxychorismate <=> 4-Aminobenzoate + Pyruvate (R05553, EC 4.1.3.38). Catalysed by 4-amino-4-deoxychorismate lyase: VN24_10635.
  Phylloquinone => Phylloquinol. Phylloquinone + NADH + H+ <=> Phylloquinol + NAD+ (R03816, EC 1.6.5.2). Catalysed by NAD(P)H dehydrogenase (quinone): VN24_07700.
  Heme => Heme O. Heme + H2O + trans,trans-Farnesyl diphosphate <=> Heme O + Diphosphate (R07411, EC 2.5.1.141). Catalysed by heme o synthase: VN24_15745.
  Heme O => Heme A. Heme O + H2O + 2 Acceptor <=> Heme A + 2 Reduced acceptor (R07412, EC 1.17.99.9). Catalysed by heme a synthase: VN24_15815.
  GTP => 7,8-Dihydroneopterin 3'-triphosphate. GTP + H2O <=> 7,8-Dihydroneopterin 3'-triphosphate + Formate (R00424, EC 3.5.4.16). Catalysed by GTP cyclohydrolase IA: VN24_07295.
  7,8-Dihydroneopterin 3'-triphosphate => 6-Pyruvoyltetrahydropterin. 7,8-Dihydroneopterin 3'-triphosphate <=> 6-Pyruvoyltetrahydropterin + Triphosphate (R04286, EC 4.2.3.12). Catalysed by 6-pyruvoyltetrahydropterin/6-carboxytetrahydropterin synthase: VN24_12320.
  4-Methyl-5-(2-phosphooxyethyl)thiazole + 4-Amino-5-hydroxymethyl-2-methylpyrimidine diphosphate => Thiamin monophosphate. 4-Amino-5-hydroxymethyl-2-methylpyrimidine diphosphate + 4-Methyl-5-(2-phosphooxyethyl)thiazole <=> Diphosphate + Thiamin monophosphate (R03223, EC 2.5.1.3). Catalysed by thiamine-phosphate pyrophosphorylase: VN24_01925.
  Menaquinone => Menaquinol. Menaquinone + H+ + NADH <=> Menaquinol + NAD+ (R02964, EC 1.6.5.2). Catalysed by NAD(P)H dehydrogenase (quinone): VN24_07700.
  NAD+ => NADP+. ATP + NAD+ <=> ADP + NADP+ (R00104, EC 2.7.1.23). Catalysed by NAD+ kinase: ppnK (VN24_02990).
  Dihydrofolate <=> Folate. Dihydrofolate + NAD+ <=> Folate + NADH + H+ (R02235, EC 1.5.1.3). Catalysed by dihydrofolate reductase: VN24_23980.
  Folate => Tetrahydrofolate. Tetrahydrofolate + 2 NAD+ <=> Folate + 2 NADH + 2 H+ (R00937, EC 1.5.1.3). Catalysed by dihydrofolate reductase: VN24_23980.
  Tetrahydrofolate <=> THF-L-glutamate. ATP + Tetrahydrofolate + L-Glutamate <=> ADP + Orthophosphate + THF-L-glutamate (R00942, EC 6.3.2.17). Catalysed by dihydrofolate synthase / folylpolyglutamate synthase: VN24_17695.
  Folate => Tetrahydrofolate. Tetrahydrofolate + 2 NADP+ <=> Folate + 2 NADPH + 2 H+ (R00940, EC 1.5.1.3). Catalysed by dihydrofolate reductase: VN24_23980.
  Dihydrofolate <=> Folate. Dihydrofolate + NADP+ <=> Folate + NADPH + H+ (R02236, EC 1.5.1.3). Catalysed by dihydrofolate reductase: VN24_23980.
  UDP-glucuronate <=> UDP-D-galacturonate (R01385, EC 5.1.3.6). Catalysed by UDP-glucuronate 4-epimerase: VN24_07115.
  4-Amino-5-hydroxymethyl-2-methylpyrimidine => 4-Amino-2-methyl-5-(phosphooxymethyl)pyrimidine. ATP + 4-Amino-5-hydroxymethyl-2-methylpyrimidine <=> ADP + 4-Amino-2-methyl-5-(phosphooxymethyl)pyrimidine (R03471, EC 2.7.1.49). Catalysed by hydroxymethylpyrimidine/phosphomethylpyrimidine kinase: VN24_01910.
  Enzyme N6-(dihydrolipoyl)lysine <=> Enzyme N6-(lipoyl)lysine. Enzyme N6-(dihydrolipoyl)lysine + NAD+ <=> Enzyme N6-(lipoyl)lysine + NADH + H+ (R07618, EC 1.8.1.4). Catalysed by dihydrolipoyl dehydrogenase: VN24_07430, VN24_23990, VN24_25160.
  L-Methionine => S-Adenosyl-L-methionine. Orthophosphate + Diphosphate + S-Adenosyl-L-methionine <=> ATP + L-Methionine + H2O (R00177, EC 2.5.1.6). Catalysed by S-adenosylmethionine synthetase: VN24_08000.
  Nicotinate => Nicotinate D-ribonucleotide. Nicotinate D-ribonucleotide + Diphosphate + ADP + Orthophosphate <=> Nicotinate + 5-Phospho-alpha-D-ribose 1-diphosphate + ATP + H2O + H+ (R01724, EC 6.3.4.21). Catalysed by nicotinate phosphoribosyltransferase: VN24_04955.
  Cob(I)alamin => Cobamide coenzyme. ATP + Cob(I)alamin <=> Triphosphate + Cobamide coenzyme (R01492, EC 2.5.1.17). Catalysed by cob(I)alamin adenosyltransferase: VN24_02080.
  L-Cysteine => [Enzyme]-S-sulfanylcysteine. [Enzyme]-cysteine + L-Cysteine <=> [Enzyme]-S-sulfanylcysteine + L-Alanine (R07460, EC 2.8.1.7). Catalysed by cysteine desulfurase: VN24_18015, VN24_19450.
  Octanoic acid => [Lipoyl-carrier protein E2]-N6-octanoyl-L-lysine. ATP + Octanoic acid + Lipoyl-carrier protein E2 <=> [Lipoyl-carrier protein E2]-N6-octanoyl-L-lysine + AMP + Diphosphate (R12429, EC 6.3.1.20). Catalysed by lipoate---protein ligase: VN24_15500.
  7,8-Dihydrobiopterin => Tetrahydrobiopterin. Tetrahydrobiopterin + NADP+ <=> 7,8-Dihydrobiopterin + NADPH + H+ (R11765, EC 1.5.1.3). Catalysed by dihydrofolate reductase: VN24_23980.
  THF-polyglutamate <=> THF-polyglutamate. ATP + THF-polyglutamate(n) + L-Glutamate <=> ADP + Orthophosphate + THF-polyglutamate(n+1) (R04241, EC 6.3.2.17). Catalysed by dihydrofolate synthase / folylpolyglutamate synthase: VN24_17695.

This pathway is Biosynthesis of cofactors - Paenibacillus beijingensis.
KEGG pathway pbj01240

[Modules complete in this genome]
  Riboflavin biosynthesis, plants and bacteria, GTP => riboflavin/FMN/FAD (M00125)
  Adenine ribonucleotide biosynthesis, IMP => ADP,ATP (M00049)
  Pyrimidine ribonucleotide biosynthesis, UMP => UDP/UTP,CDP/CTP (M00052)
  NAD biosynthesis, aspartate => quinolinate => NAD (M00115)
  Pantothenate biosynthesis, valine/L-aspartate => pantothenate (M00119)
  Coenzyme A biosynthesis, pantothenate => CoA (M00120)
  Biotin biosynthesis, pimeloyl-ACP/CoA => biotin (M00123)
  Pimeloyl-ACP biosynthesis, BioC-BioH pathway, malonyl-ACP => pimeloyl-ACP (M00572)
  Lipoic acid biosynthesis, plants and bacteria, octanoyl-ACP => dihydrolipoyl-E2/H (M00881)
  Lipoic acid biosynthesis, animals and bacteria, octanoyl-ACP => dihydrolipoyl-H => dihydrolipoyl-E2 (M00883)
  Molybdenum cofactor biosynthesis, GTP => molybdenum cofactor (M00880)
  Heme biosynthesis, bacteria, glutamyl-tRNA => coproporphyrin III => heme (M00926)
  Pyridoxal phosphate biosynthesis, R5P + glyceraldehyde-3P + glutamine => pyridoxal-P (M00916)
